Nucleotide Metabolism in an organism or community that the file does not name
Subsystem of lane122s000528_shovill (franciscozorrilla/soil_auxo), a genome-scale metabolic model of an organism or community that the file does not name. It holds 4 reactions and 4 genes.
The model file names no subsystems; reactions are grouped by the subsystem or pathway that their identifiers have in BiGG, VMH, KEGG or MetaCyc, so a group may be only a fragment of its pathway.

reaction | equation | compartment | EC | gene rule | PMID
ADK2: Adenylate kinase (Inorganic triphosphate) | AMP + Inorganic triphosphate <=> ADP + Diphosphate | cytosol | 2.7.4.3 | contig00007_54 | -
CMPDAi: CMP deaminase | CMP + H2O + H+ => Ammonium + UMP | cytosol | 3.5.4.12 | contig00002_562 | -
CTPS1: CTP synthase  NH3 | ATP + Ammonium + UTP => ADP + CTP + 2 H+ + Phosphate | cytosol | 6.3.4.2 | contig00003_41 | -
MCSNAH: 5-Methylcytosine aminohydrolase | 5-Methylcytosine + H2O + H+ => Ammonium + Thymine | cytosol | 3.5.4.1 | contig00009_11 | -